One subsystem of ZS_bin_17_pep (JianfengLiu1/Biohydrogen_GEMs_iMeta), a genome-scale metabolic model of an organism or community that the file does not name: 31 reactions and 12 genes.
The model file names no subsystems; reactions are grouped by the subsystem or pathway that their identifiers have in BiGG, VMH, KEGG or MetaCyc, so a group may be only a fragment of its pathway.

- 2 D-Alanine + ATP <=> ADP + D-Alanyl-D-alanine + H+ + Phosphate in the cytosol. D-alanine-D-alanine ligase (reversible) (EC 6.3.2.4), encoded by ZS_bin_17_GM001072. Rhea 11224, 11225; KEGG R01150; MetaNetX MNXR95678.
- D-Alanyl-D-alanine + ATP + UDP-N-acetylmuramoyl-L-alanyl-D-gamma-glutamyl-meso-2,6-diaminopimelate => ADP + H+ + Phosphate + UDP-N-acetylmuramoyl-L-alanyl-D-glutamyl-meso-2,6-diaminopimeloyl-D-alanyl-D-alanine in the cytosol. UDP-N-acetylmuramoyl-L-alanyl-D-glutamyl-meso-2,6-diaminopimeloyl-D-alanyl-D-alanine synthetase (EC 6.3.2.10), encoded by ZS_bin_17_GM001524. MetaNetX MNXR105094.
- Undecaprenyl phosphate + UDP-N-acetylmuramoyl-L-alanyl-D-glutamyl-meso-2,6-diaminopimeloyl-D-alanyl-D-alanine => Undecaprenyl-diphospho-N-acetylmuramoyl-L-alanyl-D-glutamyl-meso-2,6-diaminopimeloyl-D-alanyl-D-alanine + UMP in the cytosol. Phospho-N-acetylmuramoyl-pentapeptide-transferase (meso-2,6-diaminopimelate) (EC 2.7.8.13), encoded by ZS_bin_17_GM001210. MetaNetX MNXR102373.
- UDP-N-acetyl-D-glucosamine + Undecaprenyl-diphospho-N-acetylmuramoyl-L-alanyl-D-glutamyl-meso-2,6-diaminopimeloyl-D-alanyl-D-alanine => H+ + Undecaprenyl-diphospho-N-acetylmuramoyl-(N-acetylglucosamine)-L-ala-D-glu-meso-2,6-diaminopimeloyl-D-ala-D-ala + UDP in the cytosol. UDP-N-acetylglucosamine-N-acetylmuramyl-(pentapeptide)pyrophosphoryl-undecaprenol N-acetylglucosamine transferase (EC 2.4.1.227), encoded by ZS_bin_17_GM001206. Rhea 31227, 31228; KEGG R05032, R06174; MetaNetX MNXR139325.
- Ethanolamine => Acetaldehyde + Ammonium in the cytosol. Ethanolamine ammonia-lyase (EC 4.3.1.7), no gene assigned. Rhea 15313, 15314; KEGG R00749; MetaNetX MNXR97968.
- ATP [cytosol] + CoA [cytosol] + Dodecanoate (n-C12:0) [periplasm] + H+ [periplasm] => AMP [cytosol] + Dodecanoyl-CoA (n-C12:0CoA) [cytosol] + H+ [cytosol] + Diphosphate [cytosol]. Fatty-acid-CoA ligase (dodecanoate transport via vectoral Co-A coupling), encoded by ZS_bin_17_GM001574. MetaNetX MNXR99144.
- Dodecanoyl-CoA (n-C12:0CoA) + H2O => CoA + Dodecanoate (n-C12:0) + H+ in the cytosol. Fatty-acid-CoA thioesterase (dodecanoate) (EC 3.1.2.2), no gene assigned. MetaNetX MNXR99128.
- Acyl carrier protein + ATP + Dodecanoate (n-C12:0) => AMP + Dodecanoyl-ACP (n-C12:0ACP) + Diphosphate in the cytosol. Acyl-[acyl-carrier-protein] synthetase  (n-C12:0) (EC 6.2.1.), encoded by ZS_bin_17_GM001574. MetaNetX MNXR95146.
- ATP [cytosol] + CoA [cytosol] + H+ [periplasm] + Tetradecanoate (n-C14:0) [periplasm] => AMP [cytosol] + H+ [cytosol] + Diphosphate [cytosol] + Tetradecanoyl-CoA (n-C14:0CoA) [cytosol]. Fatty-acid-CoA ligase (tetradecanoate transport via vectoral Co-A coupling), encoded by ZS_bin_17_GM001574. MetaNetX MNXR99147.
- ATP [cytosol] + CoA [cytosol] + H+ [periplasm] + Tetradecenoate (n-C14:1) [periplasm] => AMP [cytosol] + H+ [cytosol] + Diphosphate [cytosol] + Tetradecenoyl-CoA (n-C14:1CoA) [cytosol]. Fatty-acid-CoA ligase (tetradecenoate transport via vectoral Co-A coupling), encoded by ZS_bin_17_GM001574. MetaNetX MNXR99149.
- H2O + Tetradecenoyl-CoA (n-C14:1CoA) => CoA + H+ + Tetradecenoate (n-C14:1) in the cytosol. Fatty-acid-CoA thioesterase (tetradecenoate), no gene assigned. MetaNetX MNXR99130.
- Acyl carrier protein + ATP + Tetradecenoate (n-C14:1) => AMP + Diphosphate + Cis-tetradec-7-enoyl-[acyl-carrier protein] (n-C14:1) in the cytosol. Acyl-[acyl-carrier-protein] synthetase  (n-C14:1) (EC 6.2.1.20), encoded by ZS_bin_17_GM001574. MetaNetX MNXR95141.
- H2O + Cis-tetradec-7-enoyl-[acyl-carrier protein] (n-C14:1) => Acyl carrier protein + H+ + Tetradecenoate (n-C14:1) in the cytosol. Fatty-acyl-ACP hydrolase (EC 3.1.2.14), no gene assigned. MetaNetX MNXR99093.
- Acyl carrier protein + ATP + Hexadecenoate (n-C16:1) => AMP + Cis-hexadec-9-enoyl-[acyl-carrier protein] (n-C16:1) + Diphosphate in the cytosol. Acyl-[acyl-carrier-protein] synthetase  (n-C16:1), encoded by ZS_bin_17_GM001574. MetaNetX MNXR95143.
- ATP [cytosol] + CoA [cytosol] + H+ [periplasm] + Hexadecanoate (n-C16:0) [periplasm] => AMP [cytosol] + H+ [cytosol] + Palmitoyl-CoA (n-C16:0CoA) [cytosol] + Diphosphate [cytosol]. Fatty-acid-CoA ligase (hexadecanoate transport via vectoral Co-A coupling), encoded by ZS_bin_17_GM001574. Rhea 51716, 51717; MetaNetX MNXR99155.
- H2O + Palmitoyl-CoA (n-C16:0CoA) => CoA + H+ + Hexadecanoate (n-C16:0) in the cytosol. Fatty-acid-CoA thioesterase (hexadecanoate) (EC 3.1.2.2, 3.1.2.22), no gene assigned. Rhea 16645, 16646; KEGG R01274; MetaNetX MNXR99131.
- ATP [cytosol] + CoA [cytosol] + H+ [periplasm] + Hexadecenoate (n-C16:1) [periplasm] => AMP [cytosol] + H+ [cytosol] + Hexadecenoyl-CoA (n-C16:1CoA) [cytosol] + Diphosphate [cytosol]. Fatty-acid-CoA ligase (hexadecenoate transport via vectoral Co-A coupling), encoded by ZS_bin_17_GM001574. MetaNetX MNXR99158.
- H2O + Hexadecenoyl-CoA (n-C16:1CoA) => CoA + H+ + Hexadecenoate (n-C16:1) in the cytosol. Fatty-acid-CoA thioesterase (hexadecenoate), no gene assigned. MetaNetX MNXR99132.
- ATP [cytosol] + CoA [cytosol] + H+ [periplasm] + Octadecanoate (n-C18:0) [periplasm] => AMP [cytosol] + H+ [cytosol] + Diphosphate [cytosol] + Stearoyl-CoA (n-C18:0CoA) [cytosol]. Fatty-acid-CoA ligase (octadecanoate transport via vectoral Co-A coupling), encoded by ZS_bin_17_GM001574. Rhea 51720, 51721; MetaNetX MNXR99167.
- H2O + Stearoyl-CoA (n-C18:0CoA) => CoA + H+ + Octadecanoate (n-C18:0) in the cytosol. Fatty-acid-CoA thioesterase (octadecanoate) (EC 3.1.2.2), no gene assigned. Rhea 30139, 30140; KEGG R08174; MetaNetX MNXR99133.
- ATP [cytosol] + CoA [cytosol] + H+ [periplasm] + Octadecenoate (n-C18:1) [periplasm] => AMP [cytosol] + H+ [cytosol] + Octadecenoyl-CoA (n-C18:1CoA) [cytosol] + Diphosphate [cytosol]. Fatty-acid-CoA ligase (octadecenoate transport via vectoral Co-A coupling), encoded by ZS_bin_17_GM001574. MetaNetX MNXR99173.
- H2O + Octadecenoyl-CoA (n-C18:1CoA) => CoA + H+ + Octadecenoate (n-C18:1) in the cytosol. Fatty-acid-CoA thioesterase (octadecenoate), no gene assigned. MetaNetX MNXR99134.
- Phosphoenolpyruvate + UDP-N-acetyl-D-glucosamine => Phosphate + UDP-N-acetyl-3-O-(1-carboxyvinyl)-D-glucosamine in the cytosol. UDP-N-acetylglucosamine 1-carboxyvinyltransferase (EC 2.5.1.7), encoded by ZS_bin_17_GM000271. Rhea 18681, 18682; KEGG R00660; MetaNetX MNXR105032.
- H+ + NADPH + UDP-N-acetyl-3-O-(1-carboxyvinyl)-D-glucosamine => NADP+ + UDP-N-acetylmuramate in the cytosol. UDP-N-acetylenolpyruvoylglucosamine reductase (EC 1.3.1.98), encoded by ZS_bin_17_GM000261. Rhea 12248, 12249; KEGG R03192; MetaNetX MNXR141027.
- L-Alanine + ATP + UDP-N-acetylmuramate => ADP + H+ + Phosphate + UDP-N-acetylmuramoyl-L-alanine in the cytosol. UDP-N-acetylmuramoyl-L-alanine synthetase (EC 6.3.2.8), encoded by ZS_bin_17_GM000487 or ZS_bin_17_GM001205. Rhea 23372, 23373; KEGG R03193; MetaNetX MNXR141024.
- ATP + D-Glutamate + UDP-N-acetylmuramoyl-L-alanine => ADP + H+ + Phosphate + UDP-N-acetylmuramoyl-L-alanyl-D-glutamate in the cytosol. UDP-N-acetylmuramoyl-L-alanyl-D-glutamate synthetase (EC 6.3.2.9), encoded by ZS_bin_17_GM000638. Rhea 16429, 16430; KEGG R02783; MetaNetX MNXR105038.
- Meso-2,6-Diaminoheptanedioate + ATP + UDP-N-acetylmuramoyl-L-alanyl-D-glutamate => ADP + H+ + Phosphate + UDP-N-acetylmuramoyl-L-alanyl-D-gamma-glutamyl-meso-2,6-diaminopimelate in the cytosol. UDP-N-acetylmuramoyl-L-alanyl-D-glutamyl-meso-2,6-diaminopimelate synthetase (EC 6.3.2.13), encoded by ZS_bin_17_GM001211. MetaNetX MNXR105013.
- H2O + Undecaprenyl diphosphate => H+ + Phosphate + Undecaprenyl phosphate in the cytosol. Undecaprenyl-diphosphatase, encoded by ZS_bin_17_GM000510. Rhea 17069, 17070; MetaNetX MNXR105042.
- H2O + Undecaprenyl diphosphate => H+ + Phosphate + Undecaprenyl phosphate in the extracellular space. Undecaprenyl-diphosphatase (periplasm), encoded by ZS_bin_17_GM000510. Rhea 17069, 17070; MetaNetX MNXR105042.
- D-Glutamate <=> L-Glutamate in the cytosol. Glutamate racemase (EC 5.1.1.3), no gene assigned. Rhea http://identifiers.org/rhea/12813,http://identifiers.org/rhea/12814,http://identifiers.org/rhea/12815,http://identifiers.org/rhea/12816.
- D-Fructose 6-phosphate + L-Glutamine => D-Glucosamine 6-phosphate + L-Glutamate in the cytosol. Glutamine-fructose-6-phosphate transaminase (EC 2.6.1.16), no gene assigned.

Subsystem: Cell Envelope Biosynthesis